AGORA2 Staphylococcus aureus subsp aureus 21195: Fructose and mannose metabolism
Organism: Staphylococcus aureus subsp aureus 21195
6 reactions and 6 genes.

1. D-Fructose 1-Phosphate D-Glyceraldehyde-3-Phosphate-Lyase (FBA2), EC 4.1.2.13
   D-Fructose 1-phosphate <-> Dihydroxyacetone phosphate + D-Glyceraldehyde  (cytosol)
   Genes: SA21195_RS08435

2. Hexokinase (D-Mannose:ATP) (HEX4), EC 2.7.1.1, 2.7.1.7
   ATP + D-Mannose -> ADP + H+ + D-Mannose 6-phosphate  (cytosol)

3. Mannose-6-Phosphate Isomerase (MAN6PI), EC 5.3.1.8
   D-Mannose 6-phosphate <-> D-Fructose 6-phosphate  (cytosol)
   Genes: SA21195_RS13780 or SA21195_RS08520

4. mannitol-1-phosphate 5-dehydrogenase (M1PD), EC 1.1.1.17
   D-Mannitol 1-phosphate + NAD+ <-> D-Fructose 6-phosphate + H+ + NADH  (cytosol)
   Genes: SA21195_RS08575

5. Phosphomannomutase (PMANM), EC 5.4.2.8
   D-Mannose 1-phosphate <-> D-Mannose 6-phosphate  (cytosol)
   Genes: SA21195_RS13045

6. Hexokinase (D-Fructose:ATP) (HEX7), EC 2.7.1.1, 2.7.1.4
   ATP + D-Fructose -> ADP + D-Fructose 6-phosphate + H+  (cytosol)
   Genes: SA21195_RS09615

Genes: SA21195_RS08435, SA21195_RS09615, SA21195_RS08575, SA21195_RS13780, SA21195_RS08520, SA21195_RS13045